Pathway: Styrene degradation - Serratia sp. NGAS9
KEGG pathway sern00643
Organism: Serratia sp. NGAS9 (Prokaryotes > Bacteria > Enterobacteria > Serratia)
Genes are placed on KEGG's reference pathway by orthology. The organism may not use every step.
Only part of this genome's gene assignments is listed here.
Class: Metabolism > Xenobiotics biodegradation and metabolism

[Reactions]
- 4-Maleylacetoacetate <=> 4-Fumarylacetoacetate (R03181, EC 5.2.1.2). Catalysed by maleylacetoacetate isomerase: maiA (GUC32_16700).
- Phenylacetaldehyde => Phenylacetic acid. Phenylacetaldehyde + NAD+ + H2O <=> Phenylacetic acid + NADH + H+ (R02536, EC 1.2.1.39). Catalysed by phenylacetaldehyde dehydrogenase: GUC32_04330.
